A KEGG organism pathway
Organism: Aeromonas hydrophila pc104A (Prokaryotes > Bacteria > other Gammaproteobacteria > Aeromonas)
Derived from the reference map by orthology, which does not show that the pathway is active here.

## Reactions
UDP-N-acetyl-alpha-D-glucosamine => UDP-N-acetyl-3-(1-carboxyvinyl)-D-glucosamine. Phosphoenolpyruvate + UDP-N-acetyl-alpha-D-glucosamine <=> UDP-N-acetyl-3-(1-carboxyvinyl)-D-glucosamine + Orthophosphate (R00660, EC 2.5.1.7). Catalysed by UDP-N-acetylglucosamine 1-carboxyvinyltransferase: V429_21735.
UDP-N-acetyl-3-(1-carboxyvinyl)-D-glucosamine => UDP-N-acetylmuramate. UDP-N-acetylmuramate + NAD+ <=> UDP-N-acetyl-3-(1-carboxyvinyl)-D-glucosamine + NADH + H+ (R03191, EC 1.3.1.98). Catalysed by UDP-N-acetylmuramate dehydrogenase: V429_22285.
UDP-N-acetylmuramate => UDP-N-acetylmuramoyl-L-alanine. ATP + UDP-N-acetylmuramate + L-Alanine <=> ADP + Orthophosphate + UDP-N-acetylmuramoyl-L-alanine (R03193, EC 6.3.2.8). Catalysed by UDP-N-acetylmuramate--alanine ligase: murC (V429_21475).
UDP-N-acetylmuramoyl-L-alanine => UDP-N-acetylmuramoyl-L-alanyl-D-glutamate. ATP + UDP-N-acetylmuramoyl-L-alanine + D-Glutamate <=> ADP + Orthophosphate + UDP-N-acetylmuramoyl-L-alanyl-D-glutamate (R02783, EC 6.3.2.9). Catalysed by UDP-N-acetylmuramoylalanine--D-glutamate ligase: murD (V429_21490).
UDP-N-acetylmuramoyl-L-alanyl-gamma-D-glutamyl-L-lysine + D-Alanyl-D-alanine => UDPMurNAc(oyl-L-Ala-D-gamma-Glu-L-Lys-D-Ala-D-Ala). ATP + UDP-N-acetylmuramoyl-L-alanyl-gamma-D-glutamyl-L-lysine + D-Alanyl-D-alanine <=> ADP + Orthophosphate + UDPMurNAc(oyl-L-Ala-D-gamma-Glu-L-Lys-D-Ala-D-Ala) (R04573, EC 6.3.2.10). Catalysed by UDP-N-acetylmuramoyl-tripeptide--D-alanyl-D-alanine ligase: murF (V429_21500).
UDPMurNAc(oyl-L-Ala-D-gamma-Glu-L-Lys-D-Ala-D-Ala) + di-trans,poly-cis-Undecaprenyl phosphate => MurAc(oyl-L-Ala-D-gamma-Glu-L-Lys-D-Ala-D-Ala)-diphospho-undecaprenol. UDPMurNAc(oyl-L-Ala-D-gamma-Glu-L-Lys-D-Ala-D-Ala) + di-trans,poly-cis-Undecaprenyl phosphate <=> UMP + MurAc(oyl-L-Ala-D-gamma-Glu-L-Lys-D-Ala-D-Ala)-diphospho-undecaprenol (R05629, EC 2.7.8.13). Catalysed by phospho-N-acetylmuramoyl-pentapeptide-transferase: V429_21495.
MurAc(oyl-L-Ala-D-gamma-Glu-L-Lys-D-Ala-D-Ala)-diphospho-undecaprenol => Undecaprenyl-diphospho-N-acetylmuramoyl-(N-acetylglucosamine)-L-alanyl-gamma-D-glutamyl-L-lysyl-D-alanyl-D-alanine. MurAc(oyl-L-Ala-D-gamma-Glu-L-Lys-D-Ala-D-Ala)-diphospho-undecaprenol + UDP-N-acetyl-alpha-D-glucosamine <=> Undecaprenyl-diphospho-N-acetylmuramoyl-(N-acetylglucosamine)-L-alanyl-gamma-D-glutamyl-L-lysyl-D-alanyl-D-alanine + UDP (R05662, EC 2.4.1.227). Catalysed by UDP-N-acetylglucosamine--N-acetylmuramyl-(pentapeptide) pyrophosphoryl-undecaprenol N-acetylglucosamine transferase: murG (V429_21480).
UDP-N-acetylmuramoyl-L-alanyl-D-glutamate => UDP-N-acetylmuramoyl-L-alanyl-gamma-D-glutamyl-meso-2,6-diaminopimelate. ATP + UDP-N-acetylmuramoyl-L-alanyl-D-glutamate + meso-2,6-Diaminoheptanedioate <=> ADP + Orthophosphate + UDP-N-acetylmuramoyl-L-alanyl-gamma-D-glutamyl-meso-2,6-diaminopimelate (R02788, EC 6.3.2.13). Catalysed by UDP-N-acetylmuramoyl-L-alanyl-D-glutamate--2,6-diaminopimelate ligase: murE (V429_21505).
UDP-N-acetylmuramoyl-L-alanyl-gamma-D-glutamyl-meso-2,6-diaminopimelate + D-Alanyl-D-alanine => UDP-N-acetylmuramoyl-L-alanyl-D-glutamyl-6-carboxy-L-lysyl-D-alanyl-D-alanine. ATP + UDP-N-acetylmuramoyl-L-alanyl-gamma-D-glutamyl-meso-2,6-diaminopimelate + D-Alanyl-D-alanine <=> ADP + Orthophosphate + UDP-N-acetylmuramoyl-L-alanyl-D-glutamyl-6-carboxy-L-lysyl-D-alanyl-D-alanine (R04617, EC 6.3.2.10). Catalysed by UDP-N-acetylmuramoyl-tripeptide--D-alanyl-D-alanine ligase: murF.
UDP-N-acetylmuramoyl-L-alanyl-D-glutamyl-6-carboxy-L-lysyl-D-alanyl-D-alanine + di-trans,poly-cis-Undecaprenyl phosphate => Undecaprenyl-diphospho-N-acetylmuramoyl-L-alanyl-D-glutamyl-meso-2,6-diaminopimeloyl-D-alanyl-D-alanine. UDP-N-acetylmuramoyl-L-alanyl-D-glutamyl-6-carboxy-L-lysyl-D-alanyl-D-alanine + di-trans,poly-cis-Undecaprenyl phosphate <=> UMP + Undecaprenyl-diphospho-N-acetylmuramoyl-L-alanyl-D-glutamyl-meso-2,6-diaminopimeloyl-D-alanyl-D-alanine (R05630, EC 2.7.8.13). Catalysed by phospho-N-acetylmuramoyl-pentapeptide-transferase: V429_21495.
Undecaprenyl-diphospho-N-acetylmuramoyl-L-alanyl-D-glutamyl-meso-2,6-diaminopimeloyl-D-alanyl-D-alanine => Undecaprenyl-diphospho-N-acetylmuramoyl-(N-acetylglucosamine)-L-alanyl-D-glutamyl-meso-2,6-diaminopimeloyl-D-alanyl-D-alanine. Undecaprenyl-diphospho-N-acetylmuramoyl-L-alanyl-D-glutamyl-meso-2,6-diaminopimeloyl-D-alanyl-D-alanine + UDP-N-acetyl-alpha-D-glucosamine <=> Undecaprenyl-diphospho-N-acetylmuramoyl-(N-acetylglucosamine)-L-alanyl-D-glutamyl-meso-2,6-diaminopimeloyl-D-alanyl-D-alanine + UDP (R05032, EC 2.4.1.227). Catalysed by UDP-N-acetylglucosamine--N-acetylmuramyl-(pentapeptide) pyrophosphoryl-undecaprenol N-acetylglucosamine transferase: murG.
UDP-N-acetyl-3-(1-carboxyvinyl)-D-glucosamine => UDP-N-acetylmuramate. UDP-N-acetylmuramate + NADP+ <=> UDP-N-acetyl-3-(1-carboxyvinyl)-D-glucosamine + NADPH + H+ (R03192, EC 1.3.1.98). Catalysed by UDP-N-acetylmuramate dehydrogenase: V429_22285.
D-Alanine <=> D-Alanyl-D-alanine. ATP + 2 D-Alanine <=> ADP + Orthophosphate + D-Alanyl-D-alanine (R01150, EC 6.3.2.4). Catalysed by D-alanine-D-alanine ligase: V429_11275.
trans,trans-Farnesyl diphosphate => di-trans,poly-cis-Undecaprenyl diphosphate. trans,trans-Farnesyl diphosphate + 8 Isopentenyl diphosphate <=> di-trans,poly-cis-Undecaprenyl diphosphate + 8 Diphosphate (R06447, EC 2.5.1.31). Catalysed by undecaprenyl diphosphate synthase: V429_06490.
di-trans,poly-cis-Undecaprenyl diphosphate => di-trans,poly-cis-Undecaprenyl phosphate. di-trans,poly-cis-Undecaprenyl diphosphate + H2O <=> di-trans,poly-cis-Undecaprenyl phosphate + Orthophosphate (R05627, EC 3.6.1.27). Catalysed by undecaprenyl-diphosphatase: V429_22630; undecaprenyl-diphosphatase: V429_04700.

## Other genes on the map
V429_12795: peptidoglycan transglycosylase [K03814; EC 2.4.99.28]
V429_17815: penicillin-sensitive transpeptidase [K05366; EC 2.4.99.28, 3.4.16.4]
V429_19460: peptidase [K05365; EC 2.4.99.28, 3.4.16.4]
V429_09585: penicillin-binding protein [K05367; EC 2.4.99.28]
V429_21485: cell division protein FtsW [K03588; EC 2.4.99.28]
V429_18110: rod shape-determining protein RodA [K05837; EC 2.4.99.28]
V429_18105: penicillin-binding protein 2 [K05515; EC 3.4.16.4]
V429_21510: cell division protein FtsI [K03587; EC 3.4.16.4]
V429_18130: D-alanyl-D-alanine carboxypeptidase [K07258; EC 3.4.16.4]
V429_14440: D-alanyl-D-alanine carboxypeptidase [K07259; EC 3.4.16.4, 3.4.21.-]

Name of this pathway: Peptidoglycan biosynthesis - Aeromonas hydrophila pc104A
KEGG pathway ahp00550
Class: Metabolism > Glycan biosynthesis and metabolism
